Path2Models BMID000000141853: Glycine, serine and threonine metabolism
Organism: Salmonella enterica subsp. enterica serovar Typhimurium str. T000240
32 reactions and 60 genes.
The model assigns no subsystems; reactions are grouped by the KEGG pathway of their KEGG reaction, so a group may be only a fragment of its pathway. Arrows are two-way because the pipeline did not curate directions.

1. ATP:L-aspartate 4-phosphotransferase (MNXR861_i), EC 2.7.2.4
   ATP + L-aspartate(1-) ⇌ 4-phosphonato-L-aspartic acid(2-) + ADP  (intracellular)
   Genes: STMDT12_C00010 or STMDT12_C42490 or STMDT12_C43550 or MetaCyc_GH9O_1_MONOMER or MetaCyc_GH9O_5072_MONOMER or MetaCyc_GH9O_5187_MONOMER

2. L-Aspartate-4-semialdehyde:NADP+ oxidoreductase (phosphorylating) (MNXR832_i), EC 1.2.1.11
   H(+) + 4-phosphonato-L-aspartic acid(2-) + NADPH ⇌ L-aspartate 4-semialdehyde + NADP(+) + phosphate  (intracellular)
   Genes: STMDT12_C35940 or MetaCyc_GH9O_4384_MONOMER

3. L-Homoserine:NAD+ oxidoreductase (MNXR3044_i), EC 1.1.1.3
   H(+) + NADH(2-) + L-aspartate 4-semialdehyde ⇌ L-homoserine zwitterion + NAD(+)  (intracellular)
   Genes: STMDT12_C00010 or STMDT12_C42490

4. ATP:L-homoserine O-phosphotransferase (MNXR3047_i), EC 2.7.1.39
   H(+) + O-phosphonato-L-homoserine(2-) + ADP ⇌ ATP + L-homoserine zwitterion  (intracellular)
   Genes: STMDT12_C00020 or MetaCyc_GH9O_2_MONOMER

5. L-homoserine:NADP+ oxidoreductase (MNXR3045_i), EC 1.1.1.3
   H(+) + L-aspartate 4-semialdehyde + NADPH ⇌ L-homoserine zwitterion + NADP(+)  (intracellular)
   Genes: STMDT12_C00010 or STMDT12_C42490 or MetaCyc_GH9O_1_MONOMER or MetaCyc_GH9O_5072_MONOMER

6. D-Glycerate:NADP+ 2-oxidoreductase (MNXR3016_i), EC 1.1.1.79, 1.1.1.81, 1.1.1.92
   H(+) + 3-hydroxypyruvate + NADPH ⇌ D-glycerate + NADP(+)  (intracellular)
   Genes: STMDT12_C11530

7. ATP:(R)-glycerate 3-phosphotransferase (MNXR2756_i), EC 2.7.1.31
   H(+) + 3-phospho-D-glycerate + ADP ⇌ D-glycerate + ATP  (intracellular)
   Genes: STMDT12_C05890 or STMDT12_C30120 or STMDT12_C33040 or MetaCyc_GH9O_3032_MONOMER

8. D-Glycerate:NAD+ 2-oxidoreductase (MNXR2769_i), EC 1.1.1.26, 1.1.1.29, 1.1.1.79, 1.1.1.81
   H(+) + NADH(2-) + 3-hydroxypyruvate ⇌ D-glycerate + NAD(+)  (intracellular)
   Genes: STMDT12_C11530

9. ATP:(R)-glycerate 2-phosphotransferase (MNXR2757_i), EC 2.7.1.165, 2.7.1.31
   H(+) + 2-phospho-D-glycerate + ADP ⇌ D-glycerate + ATP  (intracellular)
   Genes: MetaCyc_GH9O_4043_MONOMER

10. 3-Phospho-D-glycerate:NAD+ 2-oxidoreductase (MNXR4184_i), EC 1.1.1.95
   H(+) + NADH(2-) + 3-phospho-hydroxypyruvate ⇌ 3-phospho-D-glycerate + NAD(+)  (intracellular)
   Genes: STMDT12_C31150 or MetaCyc_GH9O_3806_MONOMER

11. 2-Phospho-D-glycerate 2,3-phosphomutase (MNXR4195_i), EC 5.4.2.1, 5.4.2.4
   3-phospho-D-glycerate ⇌ 2-phospho-D-glycerate  (intracellular)
   Genes: STMDT12_C08250 or STMDT12_C37610 or STMDT12_C47100 or MetaCyc_GH9O_2747_MONOMER or MetaCyc_GH9O_4590_MONOMER or MetaCyc_GH9O_5752_MONOMER

12. L-threonine:NAD+ oxidoreductase (MNXR5057_i), EC 1.1.1.103
   2 H(+) + NADH(2-) + L-2-amino-3-oxobutanoate ⇌ L-threonine zwitterion + NAD(+)  (intracellular)
   Genes: STMDT12_C37650 or MetaCyc_GH9O_4594_MONOMER

13. dihydrolipoylprotein:NAD+ oxidoreductase (MNXR2572_i), EC 1.8.1.4
   H(+) + NADH(2-) + lipoylprotein ⇌ dihydrolipoylprotein + NAD(+)  (intracellular)
   Genes: STMDT12_C01550

14. S-aminomethyldihydrolipoylprotein:(6S)-tetrahydrofolate aminomethyltransferase (ammonia-forming) (MNXR55550_i), EC 2.1.2.10
   NH4(+) + dihydrolipoylprotein + (6R)-5,10-methylenetetrahydrofolate ⇌ (6S)-5,6,7,8-tetrahydrofolate + S(8)-aminomethyldihydrolipoylprotein  (intracellular)
   Genes: STMDT12_C31080 or STMDT12_C25750

15. glycine:lipoylprotein oxidoreductase (decarboxylating and acceptor-aminomethylating) (MNXR55549_i), EC 1.4.4.2
   CO(2) + S(8)-aminomethyldihydrolipoylprotein ⇌ glycine + lipoylprotein  (intracellular)
   Genes: STMDT12_C31060

16. L-Allothreonine acetaldehyde-lyase (MNXR5056_i), EC 4.1.2.48, 4.1.2.49, 4.1.2.5
   glycine + acetaldehyde ⇌ L-allothreonine zwitterion  (intracellular)
   Genes: STMDT12_C09550

17. 5,10-Methylenetetrahydrofolate:glycine hydroxymethyltransferase (MNXR2619_i), EC 2.1.2.1
   (6R)-5,10-methylenetetrahydrofolate + H2O + glycine ⇌ L-serine + (6S)-5,6,7,8-tetrahydrofolate  (intracellular)
   Genes: STMDT12_C25750 or STMDT12_C31080 or MetaCyc_GH9O_373_MONOMER or MetaCyc_GH9O_2587_MONOMER

18. O-phospho-L-serine phosphohydrolase (MNXR4486_i), EC 3.1.3.2, 3.1.3.26, 3.1.3.3, 3.1.3.8
   H2O + O-phospho-L-serine ⇌ L-serine + phosphate  (intracellular)
   Genes: STMDT12_C47030 or MetaCyc_GH9O_5745_MONOMER

19. L-serine ammonia-lyase (MNXR4812_i), EC 4.2.1.13, 4.3.1.15, 4.3.1.17, 4.3.1.19
   NH4(+) + pyruvate ⇌ L-serine  (intracellular)
   Genes: STMDT12_C18470 or STMDT12_C22170 or STMDT12_C30230 or STMDT12_C32980 or STMDT12_C33020 or STMDT12_C40590

20. CDP-diacylglycerol:L-serine 3-phosphatidyltransferase (MNXR58187_i), EC 2.7.8.8
   H(+) + CMP + 3-sn-phosphatidyl-L-serine ⇌ a CDP-diacylglycerol + L-serine  (intracellular)
   Genes: STMDT12_C26770 or MetaCyc_GH9O_322_MONOMER

21. L-serine hydro-lyase [adding 1-C-(indol-3-yl)glycerol 3-phosphate; L-tryptophan and glyceraldehyde-3-phosphate-forming] (MNXR5139_i), EC 4.2.1.20
   H2O + D-glyceraldehyde 3-phosphate + L-tryptophan zwitterion ⇌ L-serine + (1S,2R)-1-C-(indol-3-yl)glycerol 3-phosphate(2-)  (intracellular)
   Genes: STMDT12_C17490 or STMDT12_C17500 or MetaCyc_GH9O_1516_MONOMER

22. L-Serine:glyoxylate aminotransferase (MNXR5465_i), EC 2.6.1.45
   L-serine + glyoxylate ⇌ glycine + 3-hydroxypyruvate  (intracellular)
   Genes: STMDT12_C25750

23. L-threonine acetaldehyde-lyase (glycine-forming) (MNXR5055_i), EC 4.1.2.48, 4.1.2.5
   glycine + acetaldehyde ⇌ L-threonine zwitterion  (intracellular)
   Genes: STMDT12_C09550 or MetaCyc_GH9O_2587_MONOMER

24. L-threonine ammonia-lyase (2-oxobutanoate-forming) (MNXR5058_i), EC 4.3.1.19
   NH4(+) + 2-oxobutanoate ⇌ L-threonine zwitterion  (intracellular)
   Genes: STMDT12_C33020 or STMDT12_C40590 or MetaCyc_GH9O_4037_MONOMER or MetaCyc_GH9O_4840_MONOMER

25. O-phospho-L-homoserine phosphate-lyase (adding water;L-threonine-forming) (MNXR5064_i), EC 4.2.3.1, 4.2.99.2
   O-phosphonato-L-homoserine(2-) + H2O ⇌ L-threonine zwitterion + phosphate  (intracellular)
   Genes: STMDT12_C00030 or MetaCyc_GH9O_3_MONOMER

26. Acetyl-CoA:glycine C-acetyltransferase (MNXR2743_i), EC 2.3.1.29, 2.3.1.37
   H(+) + CoA + L-2-amino-3-oxobutanoate ⇌ acetyl-CoA(4-) + glycine  (intracellular)
   Genes: STMDT12_C37660 or MetaCyc_GH9O_4595_MONOMER

27. L-serine hydro-lyase (adding homocysteine; L-cystathionine-forming) (MNXR1363_i), EC 4.2.1.22
   H2O + L-cystathionine dizwitterion ⇌ homocysteine zwitterion + L-serine  (intracellular)
   Genes: MetaCyc_GH9O_512_MONOMER or MetaCyc_GH9O_524_MONOMER

28. Trimethylaminoacetate:L-homosysteine S-methyltransferase (MNXR949_i), EC 2.1.1.5
   homocysteine zwitterion + betaine ⇌ N,N-dimethylglycine zwitterion + L-methionine zwitterion  (intracellular)
   Genes: STMDT12_C41140 or STMDT12_C43210

29. 3-Phosphoserine:2-oxoglutarate aminotransferase (MNXR32268_i), EC 2.6.1.52
   2-oxoglutarate + O-phospho-L-serine ⇌ 3-phospho-hydroxypyruvate + L-glutamate  (intracellular)
   Genes: STMDT12_C09940 or MetaCyc_GH9O_2536_MONOMER

30. L-cystathionine cysteine-lyase (deaminating; 2-oxobutanoate-forming) (MNXR1358_i), EC 4.4.1.1
   H2O + L-cystathionine dizwitterion ⇌ NH4(+) + 2-oxobutanoate + L-cysteine zwitterion  (intracellular)
   Genes: MetaCyc_GH9O_524_MONOMER

31. D-serine ammonia-lyase (MNXR4811_i), EC 4.3.1.18
   NH4(+) + pyruvate ⇌ D-serine zwitterion  (intracellular)
   Genes: STMDT12_C39610 or MetaCyc_GH9O_4720_MONOMER

32. aminoacetone:oxygen oxidoreductase(deaminating) (MNXR314_i), EC 1.4.3.21, 1.4.3.4
   NH4(+) + hydrogen peroxide + methylglyoxal ⇌ ammonioacetone + H2O + dioxygen  (intracellular)

Genes: STMDT12_C08250, STMDT12_C37610, STMDT12_C47100, MetaCyc_GH9O_2747_MONOMER, MetaCyc_GH9O_4590_MONOMER, MetaCyc_GH9O_5752_MONOMER, STMDT12_C05890, STMDT12_C30120, STMDT12_C33040, MetaCyc_GH9O_3032_MONOMER, STMDT12_C31150, MetaCyc_GH9O_3806_MONOMER, STMDT12_C09550, STMDT12_C00010, STMDT12_C42490, STMDT12_C43550, MetaCyc_GH9O_1_MONOMER, MetaCyc_GH9O_5072_MONOMER, MetaCyc_GH9O_5187_MONOMER, STMDT12_C09940, MetaCyc_GH9O_2536_MONOMER, STMDT12_C47030, MetaCyc_GH9O_5745_MONOMER, STMDT12_C25750, STMDT12_C31080, MetaCyc_GH9O_373_MONOMER, MetaCyc_GH9O_2587_MONOMER, STMDT12_C33020, STMDT12_C40590, MetaCyc_GH9O_4037_MONOMER, MetaCyc_GH9O_4840_MONOMER, STMDT12_C00030, MetaCyc_GH9O_3_MONOMER, STMDT12_C37650, MetaCyc_GH9O_4594_MONOMER, STMDT12_C37660, MetaCyc_GH9O_4595_MONOMER, STMDT12_C35940, MetaCyc_GH9O_4384_MONOMER, STMDT12_C18470, STMDT12_C22170, STMDT12_C30230, STMDT12_C32980, STMDT12_C00020, MetaCyc_GH9O_2_MONOMER, STMDT12_C31060, STMDT12_C39610, MetaCyc_GH9O_4720_MONOMER, STMDT12_C11530, STMDT12_C01550, STMDT12_C26770, MetaCyc_GH9O_322_MONOMER, STMDT12_C17490, STMDT12_C17500, MetaCyc_GH9O_1516_MONOMER, STMDT12_C41140, STMDT12_C43210, MetaCyc_GH9O_524_MONOMER, MetaCyc_GH9O_4043_MONOMER, MetaCyc_GH9O_512_MONOMER